comModel (ruirnunes/MicrobialCommunity): Pentose phosphate pathway
Organism: an organism or community that the file does not name
21 reactions and 20 genes.
The model file names no subsystems; reactions are grouped by the subsystem or pathway that their identifiers have in BiGG, VMH, KEGG or MetaCyc, so a group may be only a fragment of its pathway.

1. Sedoheptulose 7-phosphate + D-Glyceraldehyde 3-phosphate <=> D-Ribose 5-phosphate + D-Xylulose 5-phosphate
   C00118_D-Glyceraldehyde 3-phosphate + C05382_Sedoheptulose 7-phosphate <-> C00117_D-Ribose 5-phosphate + C00231_D-Xylulose 5-phosphate  (cytoplasmic)
   Genes: Atc_0071_acaldus

2. D-Ribose 5-phosphate <=> D-Ribulose 5-phosphate
   C00117_D-Ribose 5-phosphate <-> C00199_D-Ribulose 5-phosphate  (cytoplasmic)
   Genes: Atc_0645_acaldus

3. D-Xylulose 5-phosphate <=> D-Ribulose 5-phosphate
   C00231_D-Xylulose 5-phosphate <-> C00199_D-Ribulose 5-phosphate  (cytoplasmic)
   Genes: Atc_0077_acaldus

4. alpha-D-Ribose 1-phosphate <=> D-Ribose 5-phosphate
   C00620_alpha-D-Ribose 1-phosphate <-> C00117_D-Ribose 5-phosphate  (cytoplasmic)
   Genes: Atc_0564_acaldus

5. ATP + D-Ribose 5-phosphate <=> AMP + 5-Phospho-alpha-D-ribose 1-diphosphate
   C00117_D-Ribose 5-phosphate + C00002_ATP <-> C00020_AMP + C00119_5-Phospho-alpha-D-ribose 1-diphosphate  (cytoplasmic)
   Genes: Atc_0459_acaldus

6. beta-D-Fructose 6-phosphate + D-Glyceraldehyde 3-phosphate <=> D-Erythrose 4-phosphate + D-Xylulose 5-phosphate
   C00118_D-Glyceraldehyde 3-phosphate + C05345_beta-D-Fructose 6-phosphate <-> C00279_D-Erythrose 4-phosphate + C00231_D-Xylulose 5-phosphate  (cytoplasmic)
   Genes: Atc_0071_acaldus

7. Sedoheptulose 7-phosphate + D-Glyceraldehyde 3-phosphate <=> D-Erythrose 4-phosphate + beta-D-Fructose 6-phosphate
   C00118_D-Glyceraldehyde 3-phosphate + C05382_Sedoheptulose 7-phosphate <-> C00279_D-Erythrose 4-phosphate + C05345_beta-D-Fructose 6-phosphate  (cytoplasmic)
   Genes: Atc_0410_acaldus or Atc_1390_acaldus

8. Sedoheptulose 7-phosphate + D-Glyceraldehyde 3-phosphate <=> D-Erythrose 4-phosphate + D-Fructose 6-phosphate
   C00118_D-Glyceraldehyde 3-phosphate + C05382_Sedoheptulose 7-phosphate <-> C00279_D-Erythrose 4-phosphate + C00085_D-Fructose 6-phosphate  (cytoplasmic)
   Genes: Atc_2446_acaldus

9. beta-D-Glucose 6-phosphate + NADP+ => D-Glucono-1,5-lactone 6-phosphate + NADPH + H+
   C00006_NADP+ + C01172_beta-D-Glucose 6-phosphate -> C01236_D-Glucono-1,5-lactone 6-phosphate + C00005_NADPH + C00080_H+  (cytoplasmic)
   Genes: Atc_0952_acaldus

10. D-Glucono-1,5-lactone 6-phosphate + H2O => 6-Phospho-D-gluconate
   C01236_D-Glucono-1,5-lactone 6-phosphate + C00001 -> C00345_6-Phospho-D-gluconate  (cytoplasmic)
   Genes: Atc_0250_acaldus

11. 6-Phospho-D-gluconate + NADP+ => D-Ribulose 5-phosphate + CO2 + NADPH + H+
   C00006_NADP+ + C00345_6-Phospho-D-gluconate -> C00199_D-Ribulose 5-phosphate + C00005_NADPH + C00011 + C00080_H+  (cytoplasmic)
   Genes: Atc_0953_acaldus

12. Sedoheptulose 7-phosphate + D-Glyceraldehyde 3-phosphate <=> D-Ribose 5-phosphate + D-Xylulose 5-phosphate
   C00118_D-Glyceraldehyde 3-phosphate + C05382_Sedoheptulose 7-phosphate <-> C00117_D-Ribose 5-phosphate + C00231_D-Xylulose 5-phosphate  (cytoplasmic)
   Genes: Afer_0166_aferrooxidans

13. D-Ribose 5-phosphate <=> D-Ribulose 5-phosphate
   C00117_D-Ribose 5-phosphate <-> C00199_D-Ribulose 5-phosphate  (cytoplasmic)
   Genes: Afer_1196_aferrooxidans

14. D-Xylulose 5-phosphate <=> D-Ribulose 5-phosphate
   C00231_D-Xylulose 5-phosphate <-> C00199_D-Ribulose 5-phosphate  (cytoplasmic)
   Genes: Afer_0165_aferrooxidans

15. ATP + D-Ribose 5-phosphate <=> AMP + 5-Phospho-alpha-D-ribose 1-diphosphate
   C00117_D-Ribose 5-phosphate + C00002_ATP <-> C00020_AMP + C00119_5-Phospho-alpha-D-ribose 1-diphosphate  (cytoplasmic)
   Genes: Afer_1597_aferrooxidans

16. beta-D-Fructose 6-phosphate + D-Glyceraldehyde 3-phosphate <=> D-Erythrose 4-phosphate + D-Xylulose 5-phosphate
   C00118_D-Glyceraldehyde 3-phosphate + C05345_beta-D-Fructose 6-phosphate <-> C00279_D-Erythrose 4-phosphate + C00231_D-Xylulose 5-phosphate  (cytoplasmic)
   Genes: Afer_0166_aferrooxidans

17. Sedoheptulose 7-phosphate + D-Glyceraldehyde 3-phosphate <=> D-Erythrose 4-phosphate + beta-D-Fructose 6-phosphate
   C00118_D-Glyceraldehyde 3-phosphate + C05382_Sedoheptulose 7-phosphate <-> C00279_D-Erythrose 4-phosphate + C05345_beta-D-Fructose 6-phosphate  (cytoplasmic)
   Genes: Afer_1009_aferrooxidans

18. Sedoheptulose 7-phosphate + D-Glyceraldehyde 3-phosphate <=> D-Erythrose 4-phosphate + D-Fructose 6-phosphate
   C00118_D-Glyceraldehyde 3-phosphate + C05382_Sedoheptulose 7-phosphate <-> C00279_D-Erythrose 4-phosphate + C00085_D-Fructose 6-phosphate  (cytoplasmic)
   Genes: Afer_1009_aferrooxidans

19. beta-D-Glucose 6-phosphate + NADP+ => D-Glucono-1,5-lactone 6-phosphate + NADPH + H+
   C00006_NADP+ + C01172_beta-D-Glucose 6-phosphate -> C01236_D-Glucono-1,5-lactone 6-phosphate + C00005_NADPH + C00080_H+  (cytoplasmic)
   Genes: Afer_0496_aferrooxidans or Afer_1521_aferrooxidans or Afer_1521_aferrooxidans or Afer_0496_aferrooxidans

20. D-Glucono-1,5-lactone 6-phosphate + H2O => 6-Phospho-D-gluconate
   C01236_D-Glucono-1,5-lactone 6-phosphate + C00001 -> C00345_6-Phospho-D-gluconate  (cytoplasmic)
   Genes: Afer_0901_aferrooxidans

21. 6-Phospho-D-gluconate + NADP+ => D-Ribulose 5-phosphate + CO2 + NADPH + H+
   C00006_NADP+ + C00345_6-Phospho-D-gluconate -> C00199_D-Ribulose 5-phosphate + C00005_NADPH + C00011 + C00080_H+  (cytoplasmic)
   Genes: Afer_1093_aferrooxidans

Genes: Atc_0071_acaldus, Atc_0645_acaldus, Atc_0077_acaldus, Atc_0952_acaldus, Atc_0410_acaldus, Atc_1390_acaldus, Atc_0564_acaldus, Atc_0250_acaldus, Atc_0953_acaldus, Atc_0459_acaldus, Atc_2446_acaldus, Afer_0166_aferrooxidans, Afer_1196_aferrooxidans, Afer_0165_aferrooxidans, Afer_0496_aferrooxidans, Afer_1521_aferrooxidans, Afer_1009_aferrooxidans, Afer_0901_aferrooxidans, Afer_1093_aferrooxidans, Afer_1597_aferrooxidans